. (ModelSEED/MicrobiomeNotebooks): Galactose metabolism
Organism: Blautia wexlerae DSM 19850
24 reactions and 28 genes.
The model file names no subsystems; reactions are grouped by the subsystem or pathway that their identifiers have in BiGG, VMH, KEGG or MetaCyc, so a group may be only a fragment of its pathway.

reaction | equation | compartment | EC | gene rule | PMID
rxn02316_c0: UTP:D-Tagatose 6-phosphate 1-phosphotransferase | UTP + D-Tagatose 6-phosphate → UDP + H+ + D-Tagatose 1,6-biphosphate | cytosol | 2.7.1.11 | NMGHJI_00415 or NMGHJI_01645 or NMGHJI_04370 or NMGHJI_11595 or NMGHJI_21350 | -
rxn02314_c0: ATP:D-tagatose-6-phosphate 1-phosphotransferase | ATP + D-Tagatose 6-phosphate ⇌ ADP + H+ + D-Tagatose 1,6-biphosphate | cytosol | 2.7.1.11, 2.7.1.144, 2.7.1.56 | NMGHJI_00415 or NMGHJI_01645 or NMGHJI_04370 or NMGHJI_11595 or NMGHJI_21350 | -
rxn02317_c0: ITP:D-Tagatose 6-phosphate 1-phosphotransferase | ITP + D-Tagatose 6-phosphate ⇌ H+ + IDP + D-Tagatose 1,6-biphosphate | cytosol | 2.7.1.11 | NMGHJI_00415 or NMGHJI_01645 or NMGHJI_04370 or NMGHJI_11595 or NMGHJI_21350 | -
rxn00890_c0: 3-O-alpha-D-Galactosyl-1D-myo-inositol galactohydrolase | H2O + Galactinol ⇌ Galactose + L-Inositol | cytosol | 3.2.1.22 | NMGHJI_16620 or NMGHJI_16650 | -
rxn00977_c0: Epimelibiose galactohydrolase | H2O + Epimelibiose ⇌ Galactose + D-Mannose | cytosol | 3.2.1.22 | NMGHJI_16620 or NMGHJI_16650 | -
rxn00817_c0: melibiose galactohydrolase | H2O + Melibiose ⇌ D-Glucose + Galactose | cytosol | 3.2.1.22 | NMGHJI_16620 or NMGHJI_16650 | -
rxn00819_c0: Galactosylglycerol galactohydrolase | H2O + Galactosylglycerol ⇌ Glycerol + Galactose | cytosol | 3.2.1.22 | NMGHJI_16620 or NMGHJI_16650 | -
rxn00808_c0: ATP:D-galactose 1-phosphotransferase | ATP + Galactose → ADP + H+ + D-Galactose 1-phosphate | cytosol | 2.7.1.6 | NMGHJI_19045 | -
rxn00355_c0: UTP:alpha-D-galactose-1-phosphate uridylyltransferase | UTP + D-Galactose 1-phosphate → PPi + UDP-galactose | cytosol | 2.7.7.10 | NMGHJI_01545 or NMGHJI_11990 | -
rxn00214_c0: UDPglucose 4-epimerase | UDP-glucose ⇌ UDP-galactose | cytosol | 5.1.3.2 | NMGHJI_03495 or NMGHJI_17340 or NMGHJI_17350 | -
rxn00358_c0: UDP-D-galactopyranose furanomutase | UDP-galactose ⇌ UDP-D-galacto-1,4-furanose | cytosol | 5.4.99.9 | NMGHJI_06525 or NMGHJI_08300 or NMGHJI_17290 | -
rxn00701_c0: UDPglucose:alpha-D-galactose-1-phosphate uridylyltransferase | UDP-glucose + D-Galactose 1-phosphate ⇌ UDP-galactose + Glucose-1-phosphate | cytosol | 2.7.7.12 | (NMGHJI_01545 or NMGHJI_11990) and (NMGHJI_01545 or NMGHJI_11990) | -
rxn15121_c0: ATP:D-galactose 1-phosphotransferase | ATP + alpha-D-Galactose ⇌ ADP + H+ + D-Galactose 1-phosphate | cytosol | 2.7.1.6 | NMGHJI_19045 | -
rxn02093_c0: Melibiitol galactohydrolase | H2O + Melibiitol ⇌ Galactose + Sorbitol | cytosol | 3.2.1.22 | NMGHJI_16620 or NMGHJI_16650 | -
rxn40368_c0: D-galactose 1-epimerase | Galactose ⇌ alpha-D-Galactose | cytosol | - | NMGHJI_10750 or NMGHJI_21265 | -
rxn15230_c0: Lactose galactohydrolase | H2O + LACT ⇌ Galactose + ALPHA-D-GLUCOSE | cytosol | 3.2.1.108, 3.2.1.23 | NMGHJI_00305 or NMGHJI_11975 or NMGHJI_16665 or NMGHJI_19090 | -
rxn02315_c0: CTP:D-Tagatose 6-phosphate 1-phosphotransferase | CTP + D-Tagatose 6-phosphate → H+ + CDP + D-Tagatose 1,6-biphosphate | cytosol | 2.7.1.11 | NMGHJI_00415 or NMGHJI_01645 or NMGHJI_04370 or NMGHJI_11595 or NMGHJI_21350 | -
rxn02597_c0: Stachyose fructohydrolase | H2O + Stachyose ⇌ D-Fructose + Manninotriose | cytosol | 3.2.1.26 | NMGHJI_00225 or NMGHJI_15850 or NMGHJI_18595 or NMGHJI_19125 or NMGHJI_15850 | -
rxn03838_c0: rxn03838 | H2O + Manninotriose → Galactose + Melibiose | cytosol | 3.2.1.22 | NMGHJI_16620 or NMGHJI_16650 | -
rxn03504_c0: N-Acetyl-D-galactosamine 6-phosphate amidohydrolase | H2O + N-Acetyl-D-galactosamine 6-phosphate ⇌ Acetate + D-Galactosamine 6-phosphate | cytosol | 3.5.1.25 | NMGHJI_01070 or NMGHJI_21300 | -
rxn02596_c0: a-galactosidase (stachyose) | H2O + Stachyose → Galactose + Melitose | cytosol | 3.2.1.22 | NMGHJI_16620 or NMGHJI_16650 | -
rxn00818_c0: Raffinose galactohydrolase | H2O + Melitose → Sucrose + Galactose | cytosol | 3.2.1.22 | NMGHJI_16620 or NMGHJI_16650 | -
rxn00575_c0: sucrose glucohydrolase | H2O + Sucrose → D-Glucose + D-Fructose | cytosol | 3.2.1.10, 3.2.1.20, 3.2.1.48 | NMGHJI_15850 and (NMGHJI_00225 or NMGHJI_15850 or NMGHJI_18595 or NMGHJI_19125) | -
rxn01737_c0: Raffinose fructohydrolase | H2O + Melitose → D-Fructose + Melibiose | cytosol | 3.2.1.26 | NMGHJI_00225 or NMGHJI_15850 or NMGHJI_18595 or NMGHJI_19125 | -

Genes: NMGHJI_00415, NMGHJI_01645, NMGHJI_04370, NMGHJI_11595, NMGHJI_21350, NMGHJI_16620, NMGHJI_16650, NMGHJI_00225, NMGHJI_15850, NMGHJI_18595, NMGHJI_19125, NMGHJI_03495, NMGHJI_17340, NMGHJI_17350, NMGHJI_06525, NMGHJI_08300, NMGHJI_17290, NMGHJI_01545, NMGHJI_11990, NMGHJI_01070, NMGHJI_21300, NMGHJI_19045, NMGHJI_10750, NMGHJI_21265, NMGHJI_00305, NMGHJI_11975, NMGHJI_16665, NMGHJI_19090